One subsystem of SRR9206455.asm1 (Gibbons-Lab/2021_microbiome_course_data), a genome-scale metabolic model of an organism or community that the file does not name: 5 reactions and 2 genes.
The model file names no subsystems; reactions are grouped by the subsystem or pathway that their identifiers have in BiGG, VMH, KEGG or MetaCyc, so a group may be only a fragment of its pathway.

1. Benzoate CoA ligase, EC 6.2.1.25
   ATP + Benzoate + Coenzyme A + 4 H+ → AMP + Benzoyl-CoA + Diphosphate  (cytosol)
   Genes: k141_50_161

2. Benzoylsuccinyl-CoA thiolase
   Coenzyme A + 4 H+ + O-Succinylbenzoyl-CoA ⇌ Benzoyl-CoA + Succinyl-CoA  (cytosol)

3. Succinyl:benzoate CoA transferase
   Benzoate + 4 H+ + Succinyl-CoA ⇌ Benzoyl-CoA + Succinate  (cytosol)
   Genes: k141_34_4

4. Succinyl:4-hydroxybenzoate CoA transferase
   4-Hydroxybenzoate + Succinyl-CoA ⇌ 4 hydroxybenoyl CoA + Succinate  (cytosol)
   Genes: k141_34_4

5. 4-hydroxybenzoate--coenzyme A ligase, EC 6.2.1.27
   4-Hydroxybenzoate + ATP + Coenzyme A → 4 hydroxybenoyl CoA + AMP + Diphosphate  (cytosol)
   Genes: k141_50_161

Subsystem: Aromatic Compound degradation